Glycine, serine and threonine metabolism in Bacteroides celer
Subsystem of 2025659.0 (lanl/friendlyNets), a genome-scale metabolic model of Bacteroides celer. It holds 24 reactions and 23 genes.
The model file names no subsystems; reactions are grouped by the subsystem or pathway that their identifiers have in BiGG, VMH, KEGG or MetaCyc, so a group may be only a fragment of its pathway.

1. ATP:L-aspartate 4-phosphotransferase, EC 2.7.2.4
   ATP + L-Aspartate ⇌ 4-Phospho-L-aspartate + ADP  (cytosol)
   Genes: WP_004299126.1 or WP_099147128.1 or WP_099146807.1

2. L-Aspartate-4-semialdehyde:NADP+ oxidoreductase (phosphorylating), EC 1.2.1.11
   NADPH + H+ + 4-Phospho-L-aspartate → NADP + Phosphate + L-Aspartate4-semialdehyde  (cytosol)
   Genes: WP_004299708.1

3. L-Homoserine:NAD+ oxidoreductase, EC 1.1.1.3
   L-Homoserine + NAD ⇌ NADH + H+ + L-Aspartate4-semialdehyde  (cytosol)
   Genes: WP_004299126.1

4. L-Homoserine:NADP+ oxidoreductase, EC 1.1.1.3
   NADP + L-Homoserine ⇌ NADPH + H+ + L-Aspartate4-semialdehyde  (cytosol)
   Genes: WP_004299126.1

5. ATP:(R)-glycerate 3-phosphotransferase, EC 2.7.1.31
   Glycerate + ATP → 3-Phosphoglycerate + ADP + H+  (cytosol)
   Genes: WP_008020668.1

6. 3-Phospho-D-glycerate:NAD+ 2-oxidoreductase, EC 1.1.1.95
   NAD + 3-Phosphoglycerate ⇌ 3-Phosphonooxypyruvate + NADH + H+  (cytosol)
   Genes: WP_099145810.1 or WP_099145779.1 or WP_074559295.1

7. 3-Phosphoserine:2-oxoglutarate aminotransferase, EC 2.6.1.52
   2-Oxoglutarate + phosphoserine ⇌ L-Glutamate + 3-Phosphonooxypyruvate  (cytosol)
   Genes: WP_099145780.1

8. D-Glycerate:NADP+ 2-oxidoreductase, EC 1.1.1.79, 1.1.1.81
   NADP + Glycerate ⇌ Hydroxypyruvate + NADPH + H+  (cytosol)
   Genes: WP_099146087.1

9. D-Glycerate:NAD+ 2-oxidoreductase, EC 1.1.1.26, 1.1.1.29, 1.1.1.81
   NAD + Glycerate ⇌ NADH + H+ + Hydroxypyruvate  (cytosol)
   Genes: WP_099146087.1

10. O-phospho-L-serine phosphohydrolase, EC 3.1.3.3
   phosphoserine + H2O → Phosphate + L-Serine  (cytosol)
   Genes: WP_004295907.1

11. L-serine ammonia-lyase, EC 4.2.1.13, 4.3.1.17, 4.3.1.19
   L-Serine → Pyruvate + NH3  (cytosol)
   Genes: WP_074557704.1 and WP_074557704.1

12. 5,10-Methylenetetrahydrofolate:glycine hydroxymethyltransferase, EC 2.1.2.1
   H2O + Glycine + 5-10-Methylenetetrahydrofolate ⇌ Tetrahydrofolate + L-Serine  (cytosol)
   Genes: WP_004308877.1

13. L-serine hydro-lyase [adding 1-C-(indol-3-yl)glycerol 3-phosphate; L-tryptophan and glyceraldehyde-3-phosphate-forming], EC 4.2.1.20
   L-Serine + Indoleglycerol phosphate → H2O + L-Tryptophan + Glyceraldehyde3-phosphate  (cytosol)
   Genes: WP_099146521.1 and WP_099146516.1

14. L-serine hydro-lyase (adding homocysteine; L-cystathionine-forming), EC 4.2.1.22
   L-Serine + Homocysteine → H2O + (2R)-2-azaniumyl-4-{[(2R)-2-azaniumyl-2-carboxylatoethyl]sulfanyl}butanoate  (cytosol)

15. CYSTAGLY-RXN
   H2O + (2R)-2-azaniumyl-4-{[(2R)-2-azaniumyl-2-carboxylatoethyl]sulfanyl}butanoate → NH3 + L-Cysteine + 2-Oxobutyrate  (cytosol)

16. S-aminomethyldihydrolipoylprotein:(6S)-tetrahydrofolate aminomethyltransferase (ammonia-forming), EC 2.1.2.10
   Tetrahydrofolate + S-Aminomethyldihydrolipoylprotein → NH3 + 5-10-Methylenetetrahydrofolate + Dihydrolipolprotein  (cytosol)
   Genes: WP_074636444.1 and WP_004302054.1

17. dihydrolipoylprotein:NAD+ oxidoreductase, EC 1.8.1.4
   Dihydrolipolprotein + NAD ⇌ Lipoylprotein + NADH + H+  (cytosol)
   Genes: WP_074559258.1

18. glycine:lipoylprotein oxidoreductase (decarboxylating and acceptor-aminomethylating), EC 1.4.4.2
   Glycine + H+ + Lipoylprotein → S-Aminomethyldihydrolipoylprotein + CO2  (cytosol)
   Genes: WP_099145776.1

19. O-phospho-L-homoserine phosphate-lyase (adding water;L-threonine-forming), EC 4.2.3.1, 4.2.99.2
   O-Phospho-L-homoserine + H2O → Phosphate + L-Threonine  (cytosol)
   Genes: WP_099146748.1

20. L-Threonine:NAD+ oxidoreductase, EC 1.1.1.103
   NAD + L-Threonine ⇌ L-2-Amino-acetoacetate + NADH + H+  (cytosol)
   Genes: WP_004311497.1

21. L-threonine acetaldehyde-lyase (glycine-forming), EC 4.1.2.5
   L-Threonine ⇌ Glycine + Acetaldehyde  (cytosol)
   Genes: WP_074637949.1

22. L-Allothreonine acetaldehyde-lyase, EC 4.1.2.48, 4.1.2.49, 4.1.2.5
   L-Allothreonine ⇌ Glycine + Acetaldehyde  (cytosol)
   Genes: WP_074637949.1

23. Acetyl-CoA:glycine C-acetyltransferase, EC 2.3.1.29
   Acetyl-CoA + Glycine → CoA + L-2-Amino-acetoacetate  (cytosol)
   Genes: WP_008777173.1

24. Succinyl-CoA:glycine C-succinyl-transferase(decarboxylating), EC 2.3.1.37
   Glycine + H+ + Succinyl-CoA → CoA + CO2 + 5-Aminolevulinate  (cytosol)

Genes: WP_074557704.1, WP_074559258.1, WP_004299126.1, WP_099147128.1, WP_099146807.1, WP_008020668.1, WP_004308877.1, WP_004299708.1, WP_099146087.1, WP_004295907.1, WP_099146748.1, WP_099145776.1, WP_099145810.1, WP_099145779.1, WP_074559295.1, WP_074636444.1, WP_004302054.1, WP_004311497.1, WP_074637949.1, WP_099146521.1, WP_099146516.1, WP_008777173.1, WP_099145780.1